One subsystem of 44275.5 (emmamglass/PATHGENN), a genome-scale metabolic model of Leptospira interrogans serovar Copenhageni: 28 reactions and 32 genes.
The model file names no subsystems; reactions are grouped by the subsystem or pathway that their identifiers have in BiGG, VMH, KEGG or MetaCyc, so a group may be only a fragment of its pathway.
The model names genes by KEGG entries, such as pbas:SMSP2_01647. These are probably homologs, not this organism's own genes.

reaction | equation | compartment | EC | gene rule | PMID
Homoserine O-Succinyltransferase | L-Homoserine + Succinyl-CoA -> O-Succinyl-L-homoserine + CoA | cytosol | 2.3.1.46 | pbas:SMSP2_01647 or lil:LA_2061 | -
METBALT-RXN | H2O + O-Succinyl-L-homoserine -> NH3 + Succinate + H+ + 2-Oxobutyrate | cytosol | 2.5.1.48, 4.3.1.- | lic:LIC_10101 | -
O-Succinylhomoserine (Thiol)-Lyase | L-Cysteine + O-Succinyl-L-homoserine -> (2R)-2-azaniumyl-4-{[(2R)-2-azaniumyl-2-carboxylatoethyl]sulfanyl}butanoate + Succinate + H+ | cytosol | 2.5.1.48, 4.2.99.9 | lic:LIC_10101 | -
Acetyl-CoA:L-homoserine O-acetyltransferase | Acetyl-CoA + L-Homoserine -> O-Acetyl-L-homoserine + CoA | cytosol | 2.3.1.31 | pbas:SMSP2_01647 or lil:LA_2061 | -
O-Acetyl-L-Homoserine:Hydrogen Sulfide S-(3-Amino-3-Carboxypropyl)Transferase | H2S + O-Acetyl-L-homoserine -> Acetate + Homocysteine | cytosol | 2.5.1.49, 4.2.99.10 | lic:LIC_11852 | -
ADENOSYLHOMOCYSTEINASE-RXN | H2O + S-Adenosyl-homocysteine <-> Homocysteine + Adenosine | cytosol | 3.3.1.1 | lil:LB_106 | -
5-Methyltetrahydrofolate:L-homocysteine S-methyltransferase | Homocysteine + 5-Methyltetrahydrofolate <-> L-Methionine + Tetrahydrofolate | cytosol | 2.1.1.13 | lil:LB_108 | -
Methionine Adenosyltransferase | L-Methionine + H2O + ATP -> Phosphate + PPi + S-Adenosyl-L-methionine + H+ | cytosol | 2.5.1.6 | lil:LA_2633 | -
Adenosylmethionine Decarboxylase | S-Adenosyl-L-methionine + H+ -> CO2 + S-Adenosylmethioninamine | cytosol | 4.1.1.50 | dto:TOL2_C19140 or lil:LB_312a | -
Putrescine Aminopropyltransferase | Putrescine + S-Adenosylmethioninamine <-> 5-Methylthioadenosine + Spermidine + H+ | cytosol | 2.5.1.16 | lic:LIC_10437 or lil:LB_311 | -
S-Adenosylmethioninamine:Spermidine 3-Aminopropyltransferase | Spermine + H+ + 5-Methylthioadenosine <-> Spermidine + S-Adenosylmethioninamine | cytosol | 2.5.1.16, 2.5.1.22 | lic:LIC_10437 or lil:LB_311 | -
5'-methylthioadenosine nucleosidase | H2O + 5-Methylthioadenosine <-> 5-Methylthio-D-ribose + Adenine | cytosol | 3.2.2.16, 3.2.2.9 | chd:Calhy_1552 or rce:RC1_0642 | -
S-Methyl-5'-Thioadenosine:Phosphate S-Methyl-5-Thio-Alpha-D-Ribosyl-Transferase | methylthioribose-1-phosphate + Adenine -> Phosphate + 5-Methylthioadenosine | cytosol | 2.4.2.28 | thef:E1B22_09150 or lic:LIC_13399 | -
S-Adenosyl-L-homocysteine homocysteinylribohydrolase | H2O + S-Adenosyl-homocysteine <-> S-Ribosylhomocysteine + Adenine | cytosol | 3.2.2.9 | chd:Calhy_1552 or rce:RC1_0642 | -
DNA (cytosine-5-)-methyltransferase | DNA cytosine + S-Adenosyl-L-methionine <-> DNA 5-methylcytosine + S-Adenosyl-homocysteine + H+ | cytosol | 2.1.1.37 | bhy:BHWA1_00699 | -
L-Methionine methanethiol-lyase (deaminating) | H2O + L-Methionine -> MTTL + NH3 + 2-Oxobutyrate | cytosol | 4.4.1.11 | cbi:CLJ_B0032 | -
O-Acetyl-L-Homoserine Succinate-Lyase (Adding Cysteine) | L-Cysteine + O-Acetyl-L-homoserine -> Acetate + H+ + Cystathionine | cytosol | 2.5.1.48 | lic:LIC_10101 | -
3-Mercaptopyruvate:cyanide sulfurtransferase | Sulfite + Mercaptopyruvate <-> Pyruvate + H2S2O3 | cytosol | 2.8.1.2 | lil:LA_2947 | -
Serine Acetyltransferase | Acetyl-CoA + L-Serine <-> CoA + O-Acetyl-L-serine | cytosol | 2.3.1.30 | lil:LA_0062 or bsym:CIT39_05030 or lic:LIC_12184 | -
Cysteine Synthase | H2S + O-Acetyl-L-serine -> Acetate + L-Cysteine | cytosol | 2.5.1.47, 2.5.1.65 | lil:LA_2097 or lic:LIC_12082 | -
CGT | Mercaptopyruvate + L-Glutamate <-> 2-Oxoglutarate + L-Cysteine | cytosol | 2.6.1.1, 2.6.1.3 | pmut:DPM13_18890 or pab:PAB1523 or kst:KSMBR1_2855 or lic:LIC_11790 | -
L-Cysteate:2-oxoglutarate aminotransferase | L-Cysteate + 2-Oxoglutarate <-> 3-Sulfopyruvate + L-Glutamate | cytosol | 2.6.1.1 | pmut:DPM13_18890 or pab:PAB1523 or kst:KSMBR1_2855 or lic:LIC_11790 | -
3-Sulfino-L-Alanine:2-Oxoglutarate Aminotransferase | 3-Sulfinoalanine + 2-Oxoglutarate <-> 3-Sulfinopyruvate + L-Glutamate | cytosol | 2.6.1.1 | pmut:DPM13_18890 or pab:PAB1523 or kst:KSMBR1_2855 or lic:LIC_11790 | -
(R)-2-hydroxyacid:NAD+ oxidoreductase | (2R)-3-Sulfolactate + NAD <-> NADH + H+ + 3-Sulfopyruvate | cytosol | 1.1.1.272, 1.1.1.337 | lil:LA_2139 | -
5-Methylthio-5-deoxy-D-ribose-1-phosphate ketol-isomerase | methylthioribose-1-phosphate <-> methylthioribulose-1-phosphate | cytosol | 5.3.1.23 | lic:LIC_11175 | -
S-Methyl-5-thio-D-ribulose-1-phosphate hydro-lyase | methylthioribulose-1-phosphate -> 2,3-diketo5-methylthio-1-phosphopentane + H2O | cytosol | 4.2.1.109 | lic:LIC_20226 | -
5-(Methylthio)-2,3-Dioxopentyl-Phosphate Phosphohydrolase (Isomerizing) | 2,3-diketo5-methylthio-1-phosphopentane + H2O -> 1,2-dihydroxy-3-keto-5-methylthiopentene + Phosphate | cytosol | 3.1.3.77 | lil:LA_0929 | -
1,2-Dihydroxy-5-(Methylthio)Pent-1-En-3-One:Oxygen Oxidoreductase | O2 + 1,2-dihydroxy-3-keto-5-methylthiopentene -> 4-methylthio 2-oxobutyrate + Formate + 2 H+ | cytosol | 1.13.11.54 | lil:LB_293 | -

Genes: lic:LIC_10437, lil:LB_311, thef:E1B22_09150, lic:LIC_13399, pbas:SMSP2_01647, lil:LA_2061, lil:LA_2633, lil:LA_0929, lil:LA_2097, lic:LIC_12082, lic:LIC_20226, lil:LB_106, pmut:DPM13_18890, pab:PAB1523, kst:KSMBR1_2855, lic:LIC_11790, lil:LA_2947, chd:Calhy_1552, rce:RC1_0642, lil:LB_293, lil:LA_0062, bsym:CIT39_05030, lic:LIC_12184, cbi:CLJ_B0032, lic:LIC_11175, dto:TOL2_C19140, lil:LB_312a, lic:LIC_11852, lil:LB_108, lil:LA_2139, lic:LIC_10101, bhy:BHWA1_00699

Subsystem: Cysteine and methionine metabolism